Rhodosporidium toruloides-GEM_v1.3.0 (SysBioChalmers/MESBcourse): Glycine, serine and threonine metabolism
Organism: Rhodotorula toruloides NP11
65 reactions and 38 genes.
The model file names no subsystems; reactions are grouped by the subsystem or pathway that their identifiers have in BiGG, VMH, KEGG or MetaCyc, so a group may be only a fragment of its pathway.

1. 4-hydroxy-L-threonine synthase (r_0069), EC 4.2.3.1
   0.00455814 prot_M7X896 + 4-(phosphonooxy)-L-threonine + H2O -> 4-hydroxy-L-threonine + phosphate  (cytoplasm)
   Genes: RHTO_03928
   Rhea 30659; KEGG R05086; MetaNetX MNXR95024
   Note: Included by getModelFromHomology

2. aspartate kinase (r_0215), EC 2.7.2.4
   0.0713991 prot_M7XFZ0 + ATP + L-aspartate -> 4-phospho-L-aspartate + ADP  (cytoplasm)
   Genes: RHTO_08097
   Rhea 23776; KEGG R00480; MetaNetX MNXR96085
   Note: Included by getModelFromHomology

3. aspartate-semialdehyde dehydrogenase (r_0219), EC 1.2.1.11
   0.0332239 prot_M7WT77 + 4-phospho-L-aspartate + H+ + NADPH -> L-aspartate 4-semialdehyde + NADP(+) + phosphate  (cytoplasm)
   Genes: RHTO_06811
   Rhea 24284; KEGG R02291; MetaNetX MNXR96039
   Note: Included by getModelFromHomology

4. homoserine dehydrogenase (NADH) (r_0546), EC 1.1.1.3
   0.695871 prot_M7WL24 + H+ + L-aspartate 4-semialdehyde + NADH -> L-homoserine + NAD  (cytoplasm)
   Genes: RHTO_05802
   Rhea 15757; KEGG R01773; MetaNetX MNXR100735
   Note: Included by getModelFromHomology

5. homoserine kinase (r_0548), EC 2.7.1.39
   0.271582 prot_M7WKY2 + ATP + L-homoserine -> ADP + H+ + O-phospho-L-homoserine  (cytoplasm)
   Genes: RHTO_02013
   Rhea 13985; KEGG R01771; MetaNetX MNXR100737
   Note: Included by getModelFromHomology

6. threonine synthase (r_1041), EC 4.2.3.1
   0.00455814 prot_M7X896 + H2O + O-phospho-L-homoserine -> L-threonine + phosphate  (cytoplasm)
   Genes: RHTO_03928
   Rhea 10840; KEGG R01466; MetaNetX MNXR104846
   Note: Included by getModelFromHomology

7. L-threonine deaminase (r_0692), EC 4.3.1.17, 4.3.1.19
   1.04362 prot_M7X7J9 + L-threonine -> 2-oxobutanoate + ammonium  (cytoplasm)
   Genes: RHTO_04169
   Rhea 22108; KEGG R00996; MetaNetX MNXR104714
   Note: Included by getModelFromHomology

8. threonine aldolase (r_1040_EXP_1), EC 4.1.2.48
   0.304154 prot_M7WP57 + L-threonine -> acetaldehyde + L-glycine  (cytoplasm)
   Genes: RHTO_04175
   Rhea 19625; KEGG R00751; MetaNetX MNXR104833
   Note: Included by getModelFromHomology

9. glycine hydroxymethyltransferase (reversible) (r_0502_REV), EC 2.1.2.1
   0.0224557 prot_M7X852 + 5,10-methylenetetrahydrofolate + H2O + L-glycine -> L-serine + THF  (cytoplasm)
   Genes: RHTO_04131
   Rhea 15481; MetaNetX MNXR100142;MNXR124474
   Note: Included by getModelFromHomology

10. cystathionine beta-synthase (r_0309), EC 4.2.1.22
   0.287051 prot_M7X5H7 + L-homocysteine + L-serine -> H2O + L-cystathionine  (cytoplasm)
   Genes: RHTO_00024
   Rhea 10112; KEGG R01290;R01289; MetaNetX MNXR97019;MNXR106903;MNXR138197;MNXR139033
   Note: Included by getModelFromHomology

11. cystathionine g-lyase (r_0310_EXP_1), EC 4.4.1.1
   1.92059 prot_M7WUV4 + H2O + L-cystathionine -> 2-oxobutanoate + ammonium + L-cysteine  (cytoplasm)
   Genes: RHTO_01498
   Rhea 14005; KEGG R01001; MetaNetX MNXR97012;MNXR134246
   Note: Included by getModelFromHomology

12. O-succinylhomoserine lyase (L-cysteine) (r_0815_EXP_1), EC 4.4.1.1
   34.6385 prot_M7WWQ2 + L-cysteine + O-succinyl-L-homoserine -> H+ + L-cystathionine + succinate  (cytoplasm)
   Genes: RHTO_00815
   Rhea 20397; KEGG R03260;R02508; MetaNetX MNXR104380;MNXR107552
   Note: Included by getModelFromHomology

13. cystathionine g-lyase (r_0310_EXP_2), EC 4.4.1.1
   0.175344 prot_M7WT61 + H2O + L-cystathionine -> 2-oxobutanoate + ammonium + L-cysteine  (cytoplasm)
   Genes: RHTO_02122
   Rhea 14005; KEGG R01001; MetaNetX MNXR97012;MNXR134246
   Note: Included by getModelFromHomology

14. O-succinylhomoserine lyase (L-cysteine) (r_0815_EXP_2), EC 4.4.1.1
   21.4992 prot_M7WUV4 + L-cysteine + O-succinyl-L-homoserine -> H+ + L-cystathionine + succinate  (cytoplasm)
   Genes: RHTO_01498
   Rhea 20397; KEGG R03260;R02508; MetaNetX MNXR104380;MNXR107552
   Note: Included by getModelFromHomology

15. O-succinylhomoserine lyase (L-cysteine) (reversible) (r_0815_REV_EXP_1), EC 4.4.1.1
   3.09437 prot_M7WWQ2 + H+ + L-cystathionine + succinate -> L-cysteine + O-succinyl-L-homoserine  (cytoplasm)
   Genes: RHTO_00815
   Rhea 20397; KEGG R03260;R02508; MetaNetX MNXR104380;MNXR107552
   Note: Included by getModelFromHomology

16. O-succinylhomoserine lyase (L-cysteine) (r_0815_EXP_3), EC 4.4.1.1
   0.175344 prot_M7WT61 + L-cysteine + O-succinyl-L-homoserine -> H+ + L-cystathionine + succinate  (cytoplasm)
   Genes: RHTO_02122
   Rhea 20397; KEGG R03260;R02508; MetaNetX MNXR104380;MNXR107552
   Note: Included by getModelFromHomology

17. O-succinylhomoserine lyase (L-cysteine) (reversible) (r_0815_REV_EXP_2), EC 4.4.1.1
   1.92059 prot_M7WUV4 + H+ + L-cystathionine + succinate -> L-cysteine + O-succinyl-L-homoserine  (cytoplasm)
   Genes: RHTO_01498
   Rhea 20397; KEGG R03260;R02508; MetaNetX MNXR104380;MNXR107552
   Note: Included by getModelFromHomology

18. O-succinylhomoserine lyase (L-cysteine) (reversible) (r_0815_REV_EXP_3), EC 4.4.1.1
   0.175344 prot_M7WT61 + H+ + L-cystathionine + succinate -> L-cysteine + O-succinyl-L-homoserine  (cytoplasm)
   Genes: RHTO_02122
   Rhea 20397; KEGG R03260;R02508; MetaNetX MNXR104380;MNXR107552
   Note: Included by getModelFromHomology

19. glycine hydroxymethyltransferase (r_0502), EC 2.1.2.1
   0.0224557 prot_M7X852 + L-serine + THF -> 5,10-methylenetetrahydrofolate + H2O + L-glycine  (cytoplasm)
   Genes: RHTO_04131
   Rhea 15481; MetaNetX MNXR100142;MNXR124474
   Note: Included by getModelFromHomology

20. L-Serine:glyoxylate aminotransferase (reversible) (y300066_REV), EC 2.6.1.45
   hydroxypyruvate + 0.0910284 prot_M7X6H1 + L-glycine -> glyoxylate + L-serine  (cytoplasm)
   Genes: RHTO_05191
   Rhea 19125; KEGG R00588; MetaNetX MNXR104361
   Note: Included by getModelFromHomology

21. alanine glyoxylate aminotransferase (r_0156), EC 2.6.1.44
   0.0910284 prot_M7X6H1 + glyoxylate + L-alanine -> L-glycine + pyruvate  (cytoplasm)
   Genes: RHTO_05191
   Rhea 24248; KEGG R00369; MetaNetX MNXR95618
   Note: Included by getModelFromHomology

22. L-Serine:pyruvate aminotransferase (y300065), EC 2.6.1.51
   33.1242 prot_M7X6H1 + L-serine + pyruvate -> hydroxypyruvate + L-alanine  (cytoplasm)
   Genes: RHTO_05191
   Rhea 22852; KEGG R00585; MetaNetX MNXR104504
   Note: Included by getModelFromHomology

23. L-Serine:pyruvate aminotransferase (reversible) (y300065_REV), EC 2.6.1.51
   hydroxypyruvate + 0.0910284 prot_M7X6H1 + L-alanine -> L-serine + pyruvate  (cytoplasm)
   Genes: RHTO_05191
   Rhea 22852; KEGG R00585; MetaNetX MNXR104504
   Note: Included by getModelFromHomology

24. L-serine deaminase (r_0689), EC 4.3.1.17, 4.3.1.19
   0.0187317 prot_M7X7J9 + L-serine -> ammonium + pyruvate  (cytoplasm)
   Genes: RHTO_04169
   Rhea 19169; KEGG R00220;R00223; MetaNetX MNXR104339
   Note: Included by getModelFromHomology

25. L-serine dehydrogenase (r_0690), EC 1.1.1.381
   0.742071 prot_M7X192 + L-serine + NADP(+) -> H+ + L-alpha-formylglycine + NADPH  (cytoplasm)
   Genes: RHTO_06919
   Rhea 21596; KEGG R06126; MetaNetX MNXR101242
   Note: Included by getModelFromHomology

26. tryptophan synthase (indoleglycerol phosphate) (r_1055_EXP_1), EC 4.2.1.20
   0.436741 prot_M7XHQ6 + 1-C-(indol-3-yl)glycerol 3-phosphate + L-serine -> glyceraldehyde 3-phosphate + H2O + L-tryptophan  (cytoplasm)
   Genes: RHTO_04213
   Rhea 10532; KEGG R02722; MetaNetX MNXR104343;MNXR132685
   Note: Included by getModelFromHomology

27. tryptophan synthase (indoleglycerol phosphate) (r_1055_EXP_2), EC 4.2.1.20
   0.437841 prot_M7X7Q0 + 1-C-(indol-3-yl)glycerol 3-phosphate + L-serine -> glyceraldehyde 3-phosphate + H2O + L-tryptophan  (cytoplasm)
   Genes: RHTO_04214
   Rhea 10532; KEGG R02722; MetaNetX MNXR104343;MNXR132685
   Note: Included by getModelFromHomology

28. L-Serine:glyoxylate aminotransferase (y300066), EC 2.6.1.45
   0.105529 prot_M7X6H1 + glyoxylate + L-serine -> hydroxypyruvate + L-glycine  (cytoplasm)
   Genes: RHTO_05191
   Rhea 19125; KEGG R00588; MetaNetX MNXR104361
   Note: Included by getModelFromHomology

29. threonine aldolase (r_1040_EXP_2), EC 4.1.2.48
   0.279503 prot_M7WFL8 + L-threonine -> acetaldehyde + L-glycine  (cytoplasm)
   Genes: RHTO_05159
   Rhea 19625; KEGG R00751; MetaNetX MNXR104833
   Note: Included by getModelFromHomology

30. homoserine dehydrogenase (NADP) (r_0547), EC 1.1.1.3
   0.695871 prot_M7WL24 + H+ + L-aspartate 4-semialdehyde + NADPH -> L-homoserine + NADP(+)  (cytoplasm)
   Genes: RHTO_05802
   Rhea 15761; KEGG R01775; MetaNetX MNXR100734
   Note: Included by getModelFromHomology

31. L-allo-threonine dehydrogenase (r_0676), EC 1.1.1.381
   0.154598 prot_M7X192 + L-allothreonine + NADP(+) -> H+ + L-2-amino-3-oxobutanoate + NADPH  (cytoplasm)
   Genes: RHTO_06919
   Rhea 30055; KEGG R10851; MetaNetX MNXR96121
   Note: Included by getModelFromHomology

32. L-allo-threonine dehydrogenase (reversible) (r_0676_REV), EC 1.1.1.381
   0.154598 prot_M7X192 + H+ + L-2-amino-3-oxobutanoate + NADPH -> L-allothreonine + NADP(+)  (cytoplasm)
   Genes: RHTO_06919
   Rhea 30055; KEGG R10851; MetaNetX MNXR96121
   Note: Included by getModelFromHomology

33. L-allo-threonine aldolase (r_0675_EXP_1), EC 4.1.2.48
   0.304154 prot_M7WP57 + L-allothreonine -> acetaldehyde + L-glycine  (cytoplasm)
   Genes: RHTO_04175
   Rhea 26209; KEGG R06171; MetaNetX MNXR104834
   Note: Included by getModelFromHomology

34. L-allo-threonine aldolase (r_0675_EXP_2), EC 4.1.2.48
   0.279503 prot_M7WFL8 + L-allothreonine -> acetaldehyde + L-glycine  (cytoplasm)
   Genes: RHTO_05159
   Rhea 26209; KEGG R06171; MetaNetX MNXR104834
   Note: Included by getModelFromHomology

35. L-threonine deaminase (r_0693), EC 4.3.1.19
   0.065873 prot_M7X1K9 [cytoplasm] + L-threonine [mitochondrion] -> 2-oxobutanoate [mitochondrion] + ammonium [mitochondrion]
   Genes: RHTO_06004
   Rhea 22108; KEGG R00996; MetaNetX MNXR104714
   Note: Included by getModelFromHomology

36. pyruvate dehydrogenase (r_0961), EC 1.2.4.1, 1.8.1.4, 2.3.1.12
   0.035072 prot_M7WIG9 [cytoplasm] + 0.0299914 prot_M7WR40 [cytoplasm] + 0.0272148 prot_M7WTI0 [cytoplasm] + 0.024549 prot_M7WZJ7 [cytoplasm] + 0.0188037 prot_M7XMA7 [cytoplasm] + CoA [mitochondrion] + NAD [mitochondrion] + pyruvate [mitochondrion] -> acetyl-CoA [mitochondrion] + CO2 [mitochondrion] + NADH [mitochondrion]
   Genes: RHTO_07250 and RHTO_01852 and RHTO_07893 and RHTO_01754 and RHTO_03543
   Rhea 28042; KEGG R00209; MetaNetX MNXR102425
   Note: Included by getModelFromHomology

37. tetrahydrofolate aminomethyltransferase (r_1030), EC 1.4.4.2, 1.8.1.4, 2.1.2.10
   0.0162134 prot_M7WR40 [cytoplasm] + 0.0361142 prot_M7X0P4 [cytoplasm] + 0.00540941 prot_M7X413 [cytoplasm] + 0.0141185 prot_M7XCY6 [cytoplasm] + 5,10-methenyl-THF [mitochondrion] + H2O [mitochondrion] -> 5-formyltetrahydrofolic acid [mitochondrion] + H+ [mitochondrion]
   Genes: RHTO_02808 and RHTO_01709 and RHTO_07893 and RHTO_06925
   Rhea 34767; KEGG R02300; MetaNetX MNXR99614
   Note: Included by getModelFromHomology

38. sedoheptulose bisphosphatase (r_2126), EC 3.1.3.37
   1.76012 prot_M7X3G0 + sedoheptulose 1,7-bisphosphate -> phosphate + sedoheptulose 7-phosphate  (cytoplasm)
   Genes: RHTO_05036
   Rhea 17461; KEGG R01845; MetaNetX MNXR104279
   Note: Included by getModelFromHomology

39. 5-aminolevulinate synthase (r_0081), EC 2.3.1.37
   29.2494 prot_M7WSY2 [cytoplasm] + H+ [mitochondrion] + L-glycine [mitochondrion] + succinyl-CoA [mitochondrion] -> 5-aminolevulinate [mitochondrion] + CO2 [mitochondrion] + CoA [mitochondrion]
   Genes: RHTO_02047
   Rhea 12921; KEGG R00830; MetaNetX MNXR95695
   Note: Included by getModelFromHomology

40. diphosphoglyceromutase (r_0356), EC 5.4.2.11
   0.00211814 prot_M7XRQ3 + 1,3-bisphospho-D-glycerate -> 2,3-bisphospho-D-glyceric acid + H+  (cytoplasm)
   Genes: RHTO_07773
   Rhea 17765; KEGG R01662; MetaNetX MNXR107112
   Note: Included by getModelFromHomology

41. diphosphoglyceromutase (reversible) (r_0356_REV), EC 5.4.2.11
   0.00211814 prot_M7XRQ3 + 2,3-bisphospho-D-glyceric acid + H+ -> 1,3-bisphospho-D-glycerate  (cytoplasm)
   Genes: RHTO_07773
   Rhea 17765; KEGG R01662; MetaNetX MNXR107112
   Note: Included by getModelFromHomology

42. glycine cleavage system (r_0501), EC 1.4.4.2, 1.8.1.4, 2.1.2.10
   0.0162134 prot_M7WR40 [cytoplasm] + 0.0361142 prot_M7X0P4 [cytoplasm] + 0.00540941 prot_M7X413 [cytoplasm] + 0.0141185 prot_M7XCY6 [cytoplasm] + L-glycine [mitochondrion] + NAD [mitochondrion] + THF [mitochondrion] -> 5,10-methylenetetrahydrofolate [mitochondrion] + ammonium [mitochondrion] + CO2 [mitochondrion] + NADH [mitochondrion]
   Genes: RHTO_02808 and RHTO_01709 and RHTO_07893 and RHTO_06925
   Rhea 27758; MetaNetX MNXR100330
   Note: Included by getModelFromHomology

43. glycine hydroxymethyltransferase (reversible) (r_0503_REV), EC 2.1.2.1
   0.0224557 prot_M7X852 [cytoplasm] + 5,10-methylenetetrahydrofolate [mitochondrion] + H2O [mitochondrion] + L-glycine [mitochondrion] -> L-serine [mitochondrion] + THF [mitochondrion]
   Genes: RHTO_04131
   Rhea 15481; MetaNetX MNXR100142;MNXR124474
   Note: Included by getModelFromHomology

44. glycine hydroxymethyltransferase (r_0503), EC 2.1.2.1
   0.0224557 prot_M7X852 [cytoplasm] + L-serine [mitochondrion] + THF [mitochondrion] -> 5,10-methylenetetrahydrofolate [mitochondrion] + H2O [mitochondrion] + L-glycine [mitochondrion]
   Genes: RHTO_04131
   Rhea 15481; MetaNetX MNXR100142;MNXR124474
   Note: Included by getModelFromHomology

45. glycine-cleavage complex (lipoamide) (r_0504), EC 1.4.4.2, 1.8.1.4, 2.1.2.10
   0.0224589 prot_M7WR40 [cytoplasm] + 0.0500257 prot_M7X0P4 [cytoplasm] + 0.00749315 prot_M7X413 [cytoplasm] + 0.019557 prot_M7XCY6 [cytoplasm] + H+ [mitochondrion] + L-glycine [mitochondrion] + lipoamide [mitochondrion] -> CO2 [mitochondrion] + S(8)-aminomethyldihydrolipoamide [mitochondrion]
   Genes: RHTO_02808 and RHTO_01709 and RHTO_07893 and RHTO_06925
   MetaNetX MNXR100065
   Note: Included by getModelFromHomology

46. glycine-cleavage system (lipoamide) (r_0509), EC 1.4.4.2, 1.8.1.4, 2.1.2.10
   0.0162134 prot_M7WR40 [cytoplasm] + 0.0361142 prot_M7X0P4 [cytoplasm] + 0.00540941 prot_M7X413 [cytoplasm] + 0.0141185 prot_M7XCY6 [cytoplasm] + S(8)-aminomethyldihydrolipoamide [mitochondrion] + THF [mitochondrion] -> 5,10-methylenetetrahydrofolate [mitochondrion] + ammonium [mitochondrion] + dihydrolipoamide [mitochondrion]
   Genes: RHTO_02808 and RHTO_01709 and RHTO_07893 and RHTO_06925
   MetaNetX MNXR100064
   Note: Included by getModelFromHomology

47. glycine-cleavage complex (lipoamide) (r_0505_EXP_1), EC 1.2.4.2, 1.4.4.2, 1.8.1.4, 2.1.2.10, 2.3.1.61
   0.0157487 prot_M7WKF8 [cytoplasm] + 0.0331856 prot_M7WPA9 [cytoplasm] + 0.0162134 prot_M7WR40 [cytoplasm] + dihydrolipoamide [mitochondrion] + NAD [mitochondrion] -> H+ [mitochondrion] + lipoamide [mitochondrion] + NADH [mitochondrion]
   Genes: RHTO_02312 and RHTO_07893 and RHTO_04225
   Rhea 33059; KEGG R01698; MetaNetX MNXR100066
   Note: Included by getModelFromHomology

48. oxoglutarate dehydrogenase (lipoamide) (r_0832), EC 1.2.4.2, 1.8.1.4, 2.3.1.61
   0.0218152 prot_M7WKF8 [cytoplasm] + 0.0224589 prot_M7WR40 [cytoplasm] + 0.0490502 prot_M7XGI7 [cytoplasm] + 2-oxoglutarate [mitochondrion] + H+ [mitochondrion] + lipoamide [mitochondrion] -> CO2 [mitochondrion] + S(8)-succinyldihydrolipoamide [mitochondrion]
   Genes: RHTO_02312 and RHTO_07893 and RHTO_07860
   MetaNetX MNXR95657
   Note: Included by getModelFromHomology

49. oxoglutarate dehydrogenase (dihydrolipoamide S-succinyltransferase) (r_0831), EC 1.2.4.2, 1.8.1.4, 2.3.1.61
   0.153208 prot_M7WKF8 [cytoplasm] + 0.157729 prot_M7WR40 [cytoplasm] + 0.344479 prot_M7XGI7 [cytoplasm] + CoA [mitochondrion] + S(8)-succinyldihydrolipoamide [mitochondrion] -> dihydrolipoamide [mitochondrion] + succinyl-CoA [mitochondrion]
   Genes: RHTO_02312 and RHTO_07893 and RHTO_07860
   MetaNetX MNXR95656
   Note: Included by getModelFromHomology

50. glycine-cleavage complex (lipoamide) (r_0505_EXP_2), EC 1.2.4.2, 1.4.4.2, 1.8.1.4, 2.1.2.10, 2.3.1.61
   0.0157487 prot_M7WKF8 [cytoplasm] + 0.0162134 prot_M7WR40 [cytoplasm] + 0.03541 prot_M7XGI7 [cytoplasm] + dihydrolipoamide [mitochondrion] + NAD [mitochondrion] -> H+ [mitochondrion] + lipoamide [mitochondrion] + NADH [mitochondrion]
   Genes: RHTO_02312 and RHTO_07893 and RHTO_07860
   Rhea 33059; KEGG R01698; MetaNetX MNXR100066
   Note: Included by getModelFromHomology

51. glycine-cleavage complex (lipoamide) (r_0505_EXP_3), EC 1.2.4.2, 1.4.4.2, 1.8.1.4, 2.1.2.10, 2.3.1.61
   0.0162134 prot_M7WR40 [cytoplasm] + 0.0361142 prot_M7X0P4 [cytoplasm] + 0.00540941 prot_M7X413 [cytoplasm] + 0.0141185 prot_M7XCY6 [cytoplasm] + dihydrolipoamide [mitochondrion] + NAD [mitochondrion] -> H+ [mitochondrion] + lipoamide [mitochondrion] + NADH [mitochondrion]
   Genes: RHTO_02808 and RHTO_01709 and RHTO_07893 and RHTO_06925
   Rhea 33059; KEGG R01698; MetaNetX MNXR100066
   Note: Included by getModelFromHomology

52. glycine-cleavage complex (lipoamide) (r_0505_EXP_4), EC 1.2.4.2, 1.4.4.2, 1.8.1.4, 2.1.2.10, 2.3.1.61
   23.2419 prot_M7XGI7 [cytoplasm] + dihydrolipoamide [mitochondrion] + NAD [mitochondrion] -> H+ [mitochondrion] + lipoamide [mitochondrion] + NADH [mitochondrion]
   Genes: RHTO_07860
   Rhea 33059; KEGG R01698; MetaNetX MNXR100066
   Note: Included by getModelFromHomology

53. glycine-cleavage complex (lipoylprotein) (r_0506), EC 1.4.4.2, 1.8.1.4, 2.1.2.10
   0.0162134 prot_M7WR40 [cytoplasm] + 0.0361142 prot_M7X0P4 [cytoplasm] + 0.00540941 prot_M7X413 [cytoplasm] + 0.0141185 prot_M7XCY6 [cytoplasm] + H+ [mitochondrion] + L-glycine [mitochondrion] + lipoylprotein [mitochondrion] -> CO2 [mitochondrion] + S(8)-aminomethyldihydrolipoylprotein [mitochondrion]
   Genes: RHTO_02808 and RHTO_01709 and RHTO_07893 and RHTO_06925
   KEGG R03425; MetaNetX MNXR100067;MNXR136497
   Note: Included by getModelFromHomology

54. glycine-cleavage complex (lipoylprotein) (r_0507), EC 1.4.4.2, 1.8.1.4, 2.1.2.10
   0.0162134 prot_M7WR40 [cytoplasm] + 0.0361142 prot_M7X0P4 [cytoplasm] + 0.00540941 prot_M7X413 [cytoplasm] + 0.0141185 prot_M7XCY6 [cytoplasm] + S(8)-aminomethyldihydrolipoylprotein [mitochondrion] + THF [mitochondrion] -> 5,10-methylenetetrahydrofolate [mitochondrion] + ammonium [mitochondrion] + dihydrolipoylprotein [mitochondrion]
   Genes: RHTO_02808 and RHTO_01709 and RHTO_07893 and RHTO_06925
   KEGG R04125; MetaNetX MNXR100068;MNXR139249;MNXR142211
   Note: Included by getModelFromHomology

55. glycine-cleavage complex (lipoylprotein) (r_0508), EC 1.4.4.2, 1.8.1.4, 2.1.2.10
   0.0162134 prot_M7WR40 [cytoplasm] + 0.0361142 prot_M7X0P4 [cytoplasm] + 0.00540941 prot_M7X413 [cytoplasm] + 0.0141185 prot_M7XCY6 [cytoplasm] + dihydrolipoylprotein [mitochondrion] + NAD [mitochondrion] -> H+ [mitochondrion] + lipoylprotein [mitochondrion] + NADH [mitochondrion]
   Genes: RHTO_02808 and RHTO_01709 and RHTO_07893 and RHTO_06925
   KEGG R03815; MetaNetX MNXR100069
   Note: Included by getModelFromHomology

56. phosphoglycerate dehydrogenase (r_0891_EXP_1), EC 1.1.1.399, 1.1.1.95
   0.0037381 prot_M7X688 + 3-phosphonato-D-glycerate(3-) + NAD -> 3-phospho-hydroxypyruvate + H+ + NADH  (cytoplasm)
   Genes: RHTO_00279
   Rhea 12641; KEGG R01513; MetaNetX MNXR102527
   Note: Included by getModelFromHomology

57. phosphoserine transaminase (r_0918), EC 2.6.1.52
   5.1004 prot_M7X5E3 + 3-phospho-hydroxypyruvate + L-glutamate -> 2-oxoglutarate + 3-phospho-serine  (cytoplasm)
   Genes: RHTO_03027
   Rhea 14329; KEGG R04173; MetaNetX MNXR103225
   Note: Included by getModelFromHomology

58. phosphoserine phosphatase (L-serine) (r_0917), EC 3.1.3.3
   0.421697 prot_M7WQA8 + 3-phospho-serine + H2O -> L-serine + phosphate  (cytoplasm)
   Genes: RHTO_03868
   Rhea 21208; KEGG R00582; MetaNetX MNXR103260
   Note: Identified from homology, manual curation

59. phosphoglycerate dehydrogenase (r_0891_EXP_2), EC 1.1.1.399, 1.1.1.95
   0.00281674 prot_M7XHJ1 + 3-phosphonato-D-glycerate(3-) + NAD -> 3-phospho-hydroxypyruvate + H+ + NADH  (cytoplasm)
   Genes: RHTO_07093
   Rhea 12641; KEGG R01513; MetaNetX MNXR102527
   Note: Included by getModelFromHomology

60. phosphoglycerate mutase (r_0893_EXP_1), EC 5.4.2.11
   0.00222222 prot_M7XL58 + 3-phosphonato-D-glycerate(3-) -> 2-phospho-D-glyceric acid  (cytoplasm)
   Genes: RHTO_04793
   Rhea 15901; KEGG R01518; MetaNetX MNXR102547
   Note: Included by getModelFromHomology

61. phosphoglycerate mutase (reversible) (r_0893_REV_EXP_1), EC 5.4.2.11
   0.00222222 prot_M7XL58 + 2-phospho-D-glyceric acid -> 3-phosphonato-D-glycerate(3-)  (cytoplasm)
   Genes: RHTO_04793
   Rhea 15901; KEGG R01518; MetaNetX MNXR102547
   Note: Included by getModelFromHomology

62. phosphoglycerate mutase (r_0893_EXP_2), EC 5.4.2.11
   0.00344714 prot_M7XSI3 + 3-phosphonato-D-glycerate(3-) -> 2-phospho-D-glyceric acid  (cytoplasm)
   Genes: RHTO_07535
   Rhea 15901; KEGG R01518; MetaNetX MNXR102547
   Note: Included by getModelFromHomology

63. phosphoglycerate mutase (reversible) (r_0893_REV_EXP_2), EC 5.4.2.11
   0.00344714 prot_M7XSI3 + 2-phospho-D-glyceric acid -> 3-phosphonato-D-glycerate(3-)  (cytoplasm)
   Genes: RHTO_07535
   Rhea 15901; KEGG R01518; MetaNetX MNXR102547
   Note: Included by getModelFromHomology

64. phosphoglycerate mutase (r_0893_EXP_3), EC 5.4.2.11
   0.00211814 prot_M7XRQ3 + 3-phosphonato-D-glycerate(3-) -> 2-phospho-D-glyceric acid  (cytoplasm)
   Genes: RHTO_07773
   Rhea 15901; KEGG R01518; MetaNetX MNXR102547
   Note: Included by getModelFromHomology

65. phosphoglycerate mutase (reversible) (r_0893_REV_EXP_3), EC 5.4.2.11
   0.00211814 prot_M7XRQ3 + 2-phospho-D-glyceric acid -> 3-phosphonato-D-glycerate(3-)  (cytoplasm)
   Genes: RHTO_07773
   Rhea 15901; KEGG R01518; MetaNetX MNXR102547
   Note: Included by getModelFromHomology

Genes: RHTO_03928, RHTO_02047, RHTO_05191, RHTO_08097, RHTO_06811, RHTO_00024, RHTO_01498, RHTO_02122, RHTO_07773, RHTO_02808, RHTO_01709, RHTO_07893, RHTO_06925, RHTO_04131, RHTO_02312, RHTO_04225, RHTO_07860, RHTO_05802, RHTO_02013, RHTO_04175, RHTO_05159, RHTO_06919, RHTO_04169, RHTO_06004, RHTO_00815, RHTO_00279, RHTO_07093, RHTO_04793, RHTO_07535, RHTO_03868, RHTO_03027, RHTO_07250, RHTO_01852, RHTO_01754, RHTO_03543, RHTO_04213, RHTO_04214, RHTO_05036